One subsystem of NP_bin_1_pep (JianfengLiu1/Biohydrogen_GEMs_iMeta), a genome-scale metabolic model of an organism or community that the file does not name: 7 reactions and 5 genes.
The model file names no subsystems; reactions are grouped by the subsystem or pathway that their identifiers have in BiGG, VMH, KEGG or MetaCyc, so a group may be only a fragment of its pathway.

reaction | equation | compartment | EC | gene rule | PMID
Alkaline phosphatase (Dihydroneopterin) | 2-Amino-4-hydroxy-6-(erythro-1,2,3-trihydroxypropyl)dihydropteridine triphosphate + 3 H2O => Dihydroneopterin + 2 H+ + 3 Phosphate | cytosol | - | NP_bin_1_GM001195 | -
Lipoate-ATP adenylate transferase | ATP + H+ + Lipoate => Lipoyl-AMP + Diphosphate | cytosol | - | NP_bin_1_GM001557 | -
Nucleotide phosphatase | Nicotinate D-ribonucleoside + Phosphate <=> Nicotinate + Alpha-D-Ribose 1-phosphate + H+ | cytosol | - | - | -
Hydrogen peroxide reductase (thioredoxin) | Hydrogen peroxide + Reduced thioredoxin => 2 H2O + Oxidized thioredoxin | cytosol | 1.11.1.15, 1.11.1.16 | NP_bin_1_GM000099 or NP_bin_1_GM001523 or (NP_bin_1_GM000099 and NP_bin_1_GM001523) | -
Glycine-cleavage complex | GcvH N6-(lipoyl)lysine + Glycine + H+ => CO2 + S-Aminomethyldihydrolipoylprotein (gcvH) | cytosol | - | NP_bin_1_GM000888 | -
Glycine cleavage complex | S-Aminomethyldihydrolipoylprotein (gcvH) + 5,6,7,8-Tetrahydrofolate => Dihydrolipolprotein (gcvH) + 5,10-Methylenetetrahydrofolate + Ammonium | cytosol | - | NP_bin_1_GM000888 | -
Glycine-cleavage complex | Dihydrolipolprotein (gcvH) + NAD+ <=> GcvH N6-(lipoyl)lysine + H+ + NADH | cytosol | - | NP_bin_1_GM000888 | -

Genes: NP_bin_1_GM001195, NP_bin_1_GM000888, NP_bin_1_GM001557, NP_bin_1_GM000099, NP_bin_1_GM001523

Subsystem: Cofactor and Prosthetic Group Metabolism